One subsystem of 1598147.0 (lanl/friendlyNets), a genome-scale metabolic model of Planococcus faecalis: 8 reactions and 6 genes.
The model file names no subsystems; reactions are grouped by the subsystem or pathway that their identifiers have in BiGG, VMH, KEGG or MetaCyc, so a group may be only a fragment of its pathway.

1. ATP:thiamine diphosphotransferase, EC 2.7.6.2
   Thiamin + ATP => AMP + TPP + H+  (cytosol)
   Genes: WP_071153639.1

2. Thiamin hydrolase, EC 3.5.99.2
   H2O + Thiamin => 4-Methyl-5--2-hydroxyethyl-thiazole + H+ + Toxopyrimidine  (cytosol)
   Genes: WP_071152708.1

3. ATP:4-amino-5-hydroxymethyl-2-methylpyrimidine 5-phosphotransferase, EC 2.7.1.49
   Toxopyrimidine + ATP => 4-Amino-5-phosphomethyl-2-methylpyrimidine + ADP + H+  (cytosol)
   Genes: WP_071152706.1

4. ATP:4-amino-2-methyl-5-phosphomethylpyrimidine phosphotransferase, EC 2.7.4.7
   ATP + H+ + 4-Amino-5-phosphomethyl-2-methylpyrimidine => ADP + 4-Amino-2-methyl-5-diphosphomethylpyrimidine  (cytosol)
   Genes: WP_071152706.1

5. 2-methyl-4-amino-5-hydroxymethylpyrimidine-diphosphate:4-methyl-5-(2-phosphoethyl)-thiazole 2-methyl-4-aminopyridine-5-methenyltransferase, EC 2.5.1.3
   4-Methyl-5--2-phosphoethyl-thiazole + 4-Amino-2-methyl-5-diphosphomethylpyrimidine => Thiamine phosphate + PPi  (cytosol)
   Genes: WP_218143803.1

6. thiamine-phosphate diphosphorylase, EC 2.5.1.3
   2-(2-Carboxy-4-methylthiazol-5-yl)ethyl phosphate + 2 H+ + 4-Amino-2-methyl-5-diphosphomethylpyrimidine => CO2 + PPi + Thiamine phosphate  (cytosol)
   Genes: WP_218143803.1

7. ATP:4-methyl-5-(2-hydroxyethyl)-thiazole 2-phosphotransferase, EC 2.7.1.50
   ATP + 4-Methyl-5--2-hydroxyethyl-thiazole => ADP + H+ + 4-Methyl-5--2-phosphoethyl-thiazole  (cytosol)
   Genes: WP_071152707.1

8. 1-Deoxy-D-xylulose-5-phosphate pyruvate-lyase (carboxylating), EC 2.2.1.7
   Pyruvate + H+ + Glyceraldehyde3-phosphate => CO2 + 1-deoxy-D-xylulose5-phosphate  (cytosol)
   Genes: WP_071154066.1

Subsystem: Thiamine metabolism